Terpenoid backbone biosynthesis in an organism or community that the file does not name
Subsystem of SRR9222082.asm1 (Gibbons-Lab/2021_microbiome_course_data), a genome-scale metabolic model of an organism or community that the file does not name. It holds 4 reactions and 2 genes.
The model file names no subsystems; reactions are grouped by the subsystem or pathway that their identifiers have in BiGG, VMH, KEGG or MetaCyc, so a group may be only a fragment of its pathway.

1. MECDPDH4E
   2-C-methyl-D-erythritol 2,4-cyclodiphosphate + Reduced ferredoxin + H+ <=> Oxidized ferredoxin + 1-hydroxy-2-methyl-2-(E)-butenyl 4-diphosphate + H2O  (cytosol)
   Genes: k141_45_399

2. 1-hydroxy-2-methyl-2-(E)-butenyl 4-diphosphate reductase (dmpp), EC 1.17.1.2
   1-hydroxy-2-methyl-2-(E)-butenyl 4-diphosphate + H+ + NADPH => Dimethylallyl diphosphate + H2O + NADP+  (cytosol)
   Genes: k141_45_482
   MetaNetX MNXR97525

3. 1-hydroxy-2-methyl-2-(E)-butenyl 4-diphosphate reductase (ipdp), EC 1.17.1.2
   1-hydroxy-2-methyl-2-(E)-butenyl 4-diphosphate + H+ + NADPH => H2O + Isopentenyl diphosphate + NADP+  (cytosol)
   Genes: k141_45_482
   MetaNetX MNXR100810

4. 2C-methyl-D-erythritol 2,4 cyclodiphosphate dehydratase
   2-C-methyl-D-erythritol 2,4-cyclodiphosphate + NADPH => 1-hydroxy-2-methyl-2-(E)-butenyl 4-diphosphate + H2O + NADP+  (cytosol)
   Genes: k141_45_399
   MetaNetX MNXR101451

Genes: k141_45_482, k141_45_399